eciML1515-isozyme (HanhanXioyoge/ECOMAP): Citric Acid Cycle
Organism: Escherichia coli str. K-12 substr. MG1655
14 reactions and 17 genes.
The model file names no subsystems; reactions are grouped by the subsystem or pathway that their identifiers have in BiGG, VMH, KEGG or MetaCyc, so a group may be only a fragment of its pathway.

reaction | equation | compartment | EC | gene rule | PMID
FRD3: Fumarate reductase | 2-Demethylmenaquinol 8 + Fumarate + 0.245121 prot_pool => 2-Demethylmenaquinone 8 + Succinate | cytosol | 1.3.99.1 | frdC and frdD and frdB and frdA | -
SUCOAS: Succinyl-CoA synthetase (ADP-forming) | ATP + Coenzyme A + Succinate + 0.883946 prot_pool => ADP + Phosphate + Succinyl-CoA | cytosol | 6.2.1.5 | sucD and sucC | -
SUCOAS_REV: Succinyl-CoA synthetase (ADP-forming) (reversible) | ADP + Phosphate + Succinyl-CoA + 0.196711 prot_pool => ATP + Coenzyme A + Succinate | cytosol | 6.2.1.5 | sucD and sucC | -
AKGDH: 2-Oxogluterate dehydrogenase | 2-Oxoglutarate + Coenzyme A + Nicotinamide adenine dinucleotide + 0.314564 prot_pool => CO2 + Nicotinamide adenine dinucleotide - reduced + Succinyl-CoA | cytosol | 1.2.1.52, 2.3.1.61, 1.8.1.4, 1.2.4.2 | sucB and lpd and sucA | -
CITL: Citrate lyase | Citrate + 306.692 prot_pool => Acetate + Oxaloacetate | cytosol | 4.1.3.6 | citX and (citD and citE and citF) | -
CS: Citrate synthase | Acetyl-CoA + H2O + Oxaloacetate + 0.223412 prot_pool => Citrate + Coenzyme A + H+ | cytosol | 2.3.3.16, 2.3.3.1, 2.3.3.3 | gltA | -
MDH_REV: Malate dehydrogenase (reversible) | H+ + Nicotinamide adenine dinucleotide - reduced + Oxaloacetate + 0.00964823 prot_pool => L-Malate + Nicotinamide adenine dinucleotide | cytosol | 1.1.1.37, 1.1.1.299 | mdh | -
MDH: Malate dehydrogenase | L-Malate + Nicotinamide adenine dinucleotide + 0.00964823 prot_pool => H+ + Nicotinamide adenine dinucleotide - reduced + Oxaloacetate | cytosol | 1.1.1.37, 1.1.1.299 | mdh | -
MDH2: Malate dehydrogenase (ubiquinone 8 as acceptor) | L-Malate + Ubiquinone-8 + 0.0634936 prot_pool => Oxaloacetate + Ubiquinol-8 | cytosol | - | mqo | -
MDH3: Malate dehydrogenase (menaquinone 8 as acceptor) | L-Malate + Menaquinone 8 + 0.0634936 prot_pool => Menaquinol 8 + Oxaloacetate | cytosol | - | mqo | -
FRD2: Fumarate reductase | Fumarate + Menaquinol 8 + 0.160068 prot_pool => Menaquinone 8 + Succinate | cytosol | - | frdC and frdD and frdB and frdA | -
MOX: Malate oxidase | L-Malate + O2 => Hydrogen peroxide + Oxaloacetate | cytosol | 1.1.5.4 | - | -
ICDHyr: Isocitrate dehydrogenase (NADP) | Isocitrate + Nicotinamide adenine dinucleotide phosphate + 0.119457 prot_pool => 2-Oxoglutarate + CO2 + Nicotinamide adenine dinucleotide phosphate - reduced | cytosol | 1.1.1.42 | icd | -
ICDHyr_REV: Isocitrate dehydrogenase (NADP) (reversible) | 2-Oxoglutarate + CO2 + Nicotinamide adenine dinucleotide phosphate - reduced + 0.119457 prot_pool => Isocitrate + Nicotinamide adenine dinucleotide phosphate | cytosol | 1.1.1.42 | icd | -

Genes: sucB, lpd, sucA, citX, citD, citE, citF, gltA, frdC, frdD, frdB, frdA, icd, mdh, mqo, sucD, sucC